2702.329 (emmamglass/bacterialvaginosis_interactions): Starch and sucrose metabolism
Organism: Gardnerella vaginalis
13 reactions and 19 genes.
The model file names no subsystems; reactions are grouped by the subsystem or pathway that their identifiers have in BiGG, VMH, KEGG or MetaCyc, so a group may be only a fragment of its pathway.
The model names genes by KEGG entries, such as gvg:HMPREF0421_21288. These are probably homologs, not this organism's own genes.

- Glucose-1-phosphate + Amylose ⇌ Phosphate + Starch in the cytosol. 1,4-alpha-D-Glucan:orthophosphate alpha-D-glucosyltransferase (EC 2.4.1.1), encoded by gvg:HMPREF0421_21288 or gvg:HMPREF0421_20237 or gvg:HMPREF0421_21227 or gvh:HMPREF9231_0306 or gvh:HMPREF9231_0024 or gvh:HMPREF9231_1311 or gva:HMPREF0424_0610.
- beta-D-Glucose 1-phosphate ⇌ beta-D-Glucose 6-phosphate in the cytosol. beta-D-Glucose 1-phosphate 1,6-phosphomutase (EC 5.4.2.6), encoded by mbu:Mbur_1556 or gvh:HMPREF9231_0274 or aarg:Aargi30884_05980.
- D-Glucoside + H2O ⇌ ROH + D-Glucose in the cytosol. D-Glucoside glucohydrolase (EC 3.2.1.21), encoded by now:GBF35_11770 or noa:BKM31_32915.
- Cellopentaose + H2O ⇌ Cellotetraose + D-Glucose in the cytosol. 1,4-beta-D-Glucan glucohydrolase (EC 3.2.1.74), no gene assigned.
- Cellohexaose + H2O ⇌ D-Glucose + Cellopentaose in the cytosol. 1,4-beta-D-Glucan glucohydrolase (EC 3.2.1.74), no gene assigned.
- Celloheptaose + H2O ⇌ Cellohexaose + D-Glucose in the cytosol. 1,4-beta-D-Glucan glucohydrolase (EC 3.2.1.74), no gene assigned.
- CELB + H2O ⇌ 2 beta-D-Glucose in the cytosol. Cellobiose Glucohydrolase (EC 3.2.1.21), encoded by now:GBF35_11770 or noa:BKM31_32915.
- Brachiose + H2O ⇌ beta-D-Glucose + ALPHA-D-GLUCOSE in the cytosol. Isomaltose 6-alpha-D-glucanohydrolase (EC 3.2.1.10), encoded by gvg:HMPREF0421_20204.
- beta-D-Glucose 1-phosphate + ALPHA-D-GLUCOSE → TRHL + Phosphate in the cytosol. Alpha,Alpha-Trehalose:Orthophosphate Beta-D-Glucosyltransferase (EC 2.4.1.64), encoded by tmt:Tmath_0805.
- Maltose ⇌ TRHL in the cytosol. Maltose alpha-D-glucosylmutase (EC 5.4.99.16), encoded by gvg:HMPREF0421_20243.
- Maltose + H2O ⇌ 2 ALPHA-D-GLUCOSE in the cytosol. maltose glucohydrolase (EC 3.2.1.20), encoded by bfr:BF1397 or ane:AN27039_2097 or aft:BBF96_01660.
- H2O + Sucrose ⇌ FRUCTOSE + ALPHA-D-GLUCOSE in the cytosol. R06088 (EC 3.2.1.20, 3.2.1.26, 3.2.1.48), encoded by bfr:BF1397 or ane:AN27039_2097 or aft:BBF96_01660.
- ATP + FRUCTOSE ⇌ ADP + H+ + 6-O-phosphonato-beta-D-fructofuranose in the cytosol. Hexokinase (EC 2.7.1.1, 2.7.1.4), encoded by gvh:HMPREF9231_0350.